Pathway: Cyanoamino acid metabolism - Burkholderia pseudomallei BPC006
KEGG pathway bpq00460
Organism: Burkholderia pseudomallei BPC006 (Prokaryotes > Bacteria > Betaproteobacteria > Burkholderia)
Genes are placed on KEGG's reference pathway by orthology. The organism may not use every step.
Only part of this genome's gene assignments is listed here.
Class: Metabolism > Metabolism of other amino acids

Reactions
- L-Asparagine => L-Aspartate. L-Asparagine + H2O <=> L-Aspartate + Ammonia (R00485, EC 3.5.1.1). Catalysed by L-asparaginase / beta-aspartyl-peptidase: BPC006_II1756.
- 3-Cyano-L-alanine => gamma-Glutamyl-beta-cyanoalanine. 3-Cyano-L-alanine + L-Glutamate <=> gamma-Glutamyl-beta-cyanoalanine + H2O (R03970, EC 2.3.2.2). Catalysed by gamma-glutamyltranspeptidase / glutathione hydrolase: BPC006_I0453, BPC006_I0731, BPC006_II1725.
- 3-Aminopropiononitrile => gamma-Glutamyl-beta-aminopropiononitrile. 3-Aminopropiononitrile + L-Glutamate <=> gamma-Glutamyl-beta-aminopropiononitrile + H2O (R03971, EC 2.3.2.2). Catalysed by gamma-glutamyltranspeptidase / glutathione hydrolase: BPC006_I0453, BPC006_I0731, BPC006_II1725.
- Dhurrin => (S)-4-Hydroxymandelonitrile. Dhurrin + H2O <=> (S)-4-Hydroxymandelonitrile + beta-D-Glucose (R10035, EC 3.2.1.21). Catalysed by beta-glucosidase: BPC006_II2223.
- Glycine <=> L-Serine. 5,10-Methylenetetrahydrofolate + Glycine + H2O <=> Tetrahydrofolate + L-Serine (R00945, EC 2.1.2.1). Catalysed by glycine hydroxymethyltransferase: BPC006_I3279, BPC006_II0785.
- Prunasin => Mandelonitrile. Prunasin + H2O <=> Mandelonitrile + D-Glucose (R02558, EC 3.2.1.21). Catalysed by beta-glucosidase: BPC006_II2223.
- Amygdalin => Prunasin. Prunasin + D-Glucose <=> Amygdalin + H2O (R02985, EC 3.2.1.21). Catalysed by beta-glucosidase: BPC006_II2223.
- Lotaustralin => (2R)-2-Hydroxy-2-methylbutanenitrile. Lotaustralin + H2O <=> (2R)-2-Hydroxy-2-methylbutanenitrile + beta-D-Glucose (R10039, EC 3.2.1.21). Catalysed by beta-glucosidase: BPC006_II2223.
- Linamarin => Acetone cyanohydrin. Linamarin + H2O <=> Acetone cyanohydrin + beta-D-Glucose (R10040, EC 3.2.1.21). Catalysed by beta-glucosidase: BPC006_II2223.
